One subsystem of Gut microbiome atlas model msp_0446c, a genome-scale metabolic model of Oribacterium sinus (metagenomic species pangenome msp_0446c): 4 reactions.
The model file names no subsystems; reactions are grouped by the subsystem or pathway that their identifiers have in BiGG, VMH, KEGG or MetaCyc, so a group may be only a fragment of its pathway.

1. 2,5-dioxopentanoate:NADP+ 5-oxidoreductase, EC 1.2.1.26
   H2O + NADP + 2,5-Dioxopentanoate → NADPH + 2-Oxoglutarate + 2 H+  (cytosol)

2. UDPglucose:NAD+ oxidoreductase, EC 1.1.1.22
   H2O + 2 NAD + UDP-glucose → 2 NADH + 3 H+ + UDPglucuronate  (cytosol)

3. ATP:L-rhamnulose 1-phosphotransferase, EC 2.7.1.5
   ATP + L-Lyxulose ⇌ ADP + L-Xylulose 1-phosphate  (cytosol)

4. beta-D-Glucuronoside glucuronosohydrolase, EC 3.2.1.31
   H2O + Glucuronide → Alcohol + Glucuronate  (cytosol)

Subsystem: Pentose and glucuronate interconversions